One subsystem of Lactobacillus salivarius strain KLA005 (Tjmoutinho/Lactobacillus), a genome-scale metabolic model of Ligilactobacillus salivarius: 7 reactions and 8 genes.
The model file names no subsystems; reactions are grouped by the subsystem or pathway that their identifiers have in BiGG, VMH, KEGG or MetaCyc, so a group may be only a fragment of its pathway.

reaction | equation | compartment | EC | gene rule | PMID
dTTP:alpha-D-glucose-1-phosphate thymidylyltransferase | Glucose-1-phosphate + TTP ⇌ PPi + dTDPglucose | cytosol | 2.7.7.24 | 1624__SBML_DOTeSBML_DOT__peg_._754 | -
dTDPglucose 4,6-hydro-lyase | dTDPglucose → H2O + dTDP-4-oxo-6-deoxy-D-glucose | cytosol | 4.2.1.46 | 1624__SBML_DOTeSBML_DOT__peg_._752 | -
dTDP-4-dehydro-6-deoxy-D-glucose 3,5-epimerase | dTDP-4-oxo-6-deoxy-D-glucose ⇌ dTDP-4-oxo-L-rhamnose | cytosol | 5.1.3.13 | 1624__SBML_DOTeSBML_DOT__peg_._753 | -
dTDP-6-deoxy-L-mannose:NADP+ 4-oxidoreductase | NADP + dTDP-rhamnose ⇌ NADPH + H+ + dTDP-4-oxo-L-rhamnose | cytosol | 1.1.1.133 | 1624__SBML_DOTeSBML_DOT__peg_._751 or 1624__SBML_DOTeSBML_DOT__peg_._751 | -
1D-myo-Inositol 3-phosphate phosphohydrolase | H2O + Inositol 3-phosphate → Phosphate + L-Inositol | cytosol | 3.1.3.25 | 1624__SBML_DOTeSBML_DOT__peg_._1968 | -
ATP:streptomycin 6-phosphotransferase | ATP + Streptomycin ⇌ ADP + Streptomycin 6-phosphate | cytosol | 2.7.1.72 | 1624__SBML_DOTeSBML_DOT__peg_._1926 or 1624__SBML_DOTeSBML_DOT__peg_._555 | -
ATP:D-glucose 6-phosphotransferase | ATP + D-Glucose ⇌ ADP + H+ + D-glucose-6-phosphate | cytosol | 2.7.1.1, 2.7.1.2 | 1624__SBML_DOTeSBML_DOT__peg_._1222 | -

Genes: 1624__SBML_DOTeSBML_DOT__peg_._753, 1624__SBML_DOTeSBML_DOT__peg_._752, 1624__SBML_DOTeSBML_DOT__peg_._754, 1624__SBML_DOTeSBML_DOT__peg_._1968, 1624__SBML_DOTeSBML_DOT__peg_._1926, 1624__SBML_DOTeSBML_DOT__peg_._555, 1624__SBML_DOTeSBML_DOT__peg_._1222, 1624__SBML_DOTeSBML_DOT__peg_._751

Subsystem: Streptomycin biosynthesis